KBase model GCF_000176915.2: Histidine metabolism
Organism: Pseudodesulfovibrio aespoeensis Aspo-2
10 reactions and 10 genes.
The model file names no subsystems; reactions are grouped by the subsystem or pathway that their identifiers have in BiGG, VMH, KEGG or MetaCyc, so a group may be only a fragment of its pathway.

reaction | equation | compartment | EC | gene rule | PMID
rxn02320_c0: 5-Amino-2-oxopentanoate:2-oxoglutarate aminotransferase | 2-Oxoglutarate + L-histidinol-phosphate <-> L-Glutamate + imidazole acetol-phosphate | cytosol | 2.6.1.9 | DAES_RS15135 and DAES_RS14335 | -
rxn00789_c0: 1-(5-phospho-D-ribosyl)-ATP:diphosphate phospho-alpha-D-ribosyl-transferase | ATP + PRPP -> PPi + H+ + Phosphoribosyl-ATP | cytosol | 2.4.2.17 | DAES_RS15415 | -
rxn02834_c0: Phosphoribosyl-ATP pyrophosphohydrolase | H2O + Phosphoribosyl-ATP -> PPi + 2 H+ + Phosphoribosyl-AMP | cytosol | 3.6.1.31 | DAES_RS15410 | -
rxn02835_c0: 1-(5-phospho-D-ribosyl)-AMP 1,6-hydrolase | H2O + Phosphoribosyl-AMP <-> phosphoribosylformiminoaicar-phosphate | cytosol | 3.5.4.19 | DAES_RS15410 | -
rxn03175_c0: N-(5'-Phospho-D-ribosylformimino)-5-amino-1- (5''-phospho-D-ribosyl)-4-imidazolecarboxamide ketol-isomerase | H+ + phosphoribosylformiminoaicar-phosphate <-> phosphoribulosylformimino-AICAR-phosphate | cytosol | 5.3.1.16 | DAES_RS12350 | -
rxn03135_c0: Imidazole-glycerol-3-phosphate synthase | L-Glutamine + phosphoribulosylformimino-AICAR-phosphate -> L-Glutamate + 2 H+ + D-erythro-imidazol-glycerol-phosphate + AICAR | cytosol | 2.4.2.-, 4.1.3.-, 4.3.2.10 | DAES_RS06925 and DAES_RS06920 | -
rxn02473_c0: D-erythro-1-(Imidazol-4-yl)glycerol 3-phosphate hydro-lyase | D-erythro-imidazol-glycerol-phosphate -> H2O + imidazole acetol-phosphate | cytosol | 4.2.1.19 | DAES_RS12380 | -
rxn02160_c0: L-Histidinol-phosphate phosphohydrolase | H2O + L-histidinol-phosphate -> Phosphate + L-Histidinol | cytosol | 3.1.3.15 | DAES_RS11525 | -
rxn02159_c0: L-Histidinol:NAD+ oxidoreductase | NAD + L-Histidinol <-> NADH + H+ + L-Histidinal | cytosol | 1.1.1.23 | DAES_RS06180 | -
rxn00863_c0: L-Histidinal:NAD+ oxidoreductase | H2O + NAD + L-Histidinal -> NADH + 2 H+ + L-Histidine | cytosol | 1.1.1.23 | DAES_RS06180 | -

Genes: DAES_RS15135, DAES_RS14335, DAES_RS15415, DAES_RS11525, DAES_RS06180, DAES_RS15410, DAES_RS12350, DAES_RS06925, DAES_RS06920, DAES_RS12380